Cardiolipin Biosynthesis CL(20:3(11Z,14Z,17Z)/22:6(4Z,7Z,10Z,13Z,16Z,19Z)/18:4(6Z,9Z,12Z,15Z)/20:5(5Z,8Z,11Z,14Z,17Z)) (SMP0343555)

Organism: Mus musculus
Category: Metabolite Pathway / Metabolic

Summary
Cardiolipin (CL) is an important component of the inner mitochondrial membrane where it constitutes about 20% of the total lipid composition. It is essential for the optimal function of numerous enzymes that are involved in mitochondrial energy metabolism (Wikipedia). Cardiolipin biosynthesis occurs mainly in the mitochondria, but there also exists an alternative synthesis route for CDP-diacylglycerol that takes place in the endoplasmic reticulum. This second route may supplement this pathway. All membrane-localized enzymes are coloured dark green in the image. First, dihydroxyacetone phosphate (or glycerone phosphate) from glycolysis is used by the cytosolic enzyme glycerol-3-phosphate dehydrogenase [NAD(+)] to synthesize sn-glycerol 3-phosphate. Second, the mitochondrial outer membrane enzyme glycerol-3-phosphate acyltransferase esterifies an acyl-group to the sn-1 position of sn-glycerol 3-phosphate to form 1-acyl-sn-glycerol 3-phosphate (lysophosphatidic acid or LPA). Third, the enzyme 1-acyl-sn-glycerol-3-phosphate acyltransferase converts LPA into phosphatidic acid (PA or 1,2-diacyl-sn-glycerol 3-phosphate) by esterifying an acyl-group to the sn-2 position of the glycerol backbone. PA is then transferred to the inner mitochondrial membrane to continue cardiolipin synthesis. Fourth, magnesium-dependent phosphatidate cytidylyltransferase catalyzes the conversion of PA into CDP-diacylglycerol. Fifth, CDP-diacylglycerol--glycerol-3-phosphate 3-phosphatidyltransferase synthesizes phosphatidylglycerophosphate (PGP). Sixth, phosphatidylglycerophosphatase and protein-tyrosine phosphatase dephosphorylates PGP to form phosphatidylglycerol (PG). Last, cardiolipin synthase catalyzes the synthesis of cardiolipin by transferring a phosphatidyl group from a second CDP-diacylglycerol to PG. It requires a divalent metal cation cofactor.

Reactions among these elements
1. Dihydroxyacetone phosphate + NADH => Glycerol 3-phosphate + NAD; catalyst: Glycerol-3-phosphate dehydrogenase [NAD(+)], cytoplasmic (Gpd1)

Proteins
Glycerol-3-phosphate dehydrogenase [NAD(+)], cytoplasmic (Gpd1, P13707); Glycerol-3-phosphate dehydrogenase [NAD(+)], cytoplasmic (Gpd1, Q5DTS5); 1-Acyl-sn-glycerol-3-phosphate acyltransferase epsilon (Agpat5, Q9D1E8); 1-acyl-sn-glycerol-3-phosphate acyltransferase epsilon (Agpat5, Q8CGN6); Phosphatidate cytidylyltransferase 2 (Cds2, Q99L43); Phosphatidate cytidylyltransferase 2 (Cds2, Q6NSU1); CDP-diacylglycerol--glycerol-3-phosphate 3-phosphatidyltransferase, mitochondrial (Pgs1, Q8BHF7); CDP-diacylglycerol--glycerol-3-phosphate 3-phosphatidyltransferase, mitochondrial (Pgs1, Q8R4R7); Phosphatidylglycerophosphatase and protein-tyrosine phosphatase 1 (Ptpmt1, Q66GT5); Phosphatidylglycerophosphatase and protein-tyrosine phosphatase 1 (Ptpmt1, Q9D622); Glycerol-3-phosphate acyltransferase; Cardiolipin synthase

Genes in the diagram
Gpam, Crls1

Metabolites
Coenzyme A; Cytidine monophosphate; Cytidine triphosphate; Dihydroxyacetone phosphate; Docosahexaenoyl-CoA; Eicosatrienoyl-CoA; Glycerol 3-phosphate; Hydrogen Ion; NAD; NADH; PG(16:0/16:0); Phosphate; Pyrophosphate; Water

References
PMID 3027100, PMID 3755721, PMID 3015943, PMID 1721057, PMID 16682971, PMID 16141072